One subsystem of model_Cauris2020 (icakin/Candidas), a genome-scale metabolic model of an organism or community that the file does not name: 28 reactions and 23 genes.

reaction | equation | compartment | EC | gene rule | PMID
Chorismate => 4-Hydroxybenzoate + Pyruvate | C00251_Chorismate -> C00022_Pyruvate + C00156_4-Hydroxybenzoate | cytoplasmic | 4.1.3.40 | - | -
all-trans-Hexaprenyl diphosphate + 4-Hydroxybenzoate <=> 3-Hexaprenyl-4-hydroxybenzoate + Diphosphate | C01230_all-trans-Hexaprenyl diphosphate + C00156_4-Hydroxybenzoate <-> C13425_3-Hexaprenyl-4-hydroxybenzoate + C00013_Diphosphate | cytoplasmic | 2.5.1.39 | XP_025334513.1 | -
all-trans-Octaprenyl diphosphate + 4-Hydroxybenzoate => 3-Octaprenyl-4-hydroxybenzoate + Diphosphate | C04146_all-trans-Octaprenyl diphosphate + C00156_4-Hydroxybenzoate -> C00013_Diphosphate + C05809_3-Octaprenyl-4-hydroxybenzoate | cytoplasmic | 2.5.1.39 | XP_025334513.1 | -
2-Hexaprenyl-6-methoxyphenol + Oxygen <=> 2-Hexaprenyl-6-methoxy-1,4-benzoquinone + H2O | C05802_2-Hexaprenyl-6-methoxyphenol + C00007_Oxygen <-> C05803_2-Hexaprenyl-6-methoxy-1,4-benzoquinone + C00001 | cytoplasmic | - | - | -
2-Polyprenyl-3-methyl-6-methoxy-1,4-benzoquinone + Oxygen <=> 2-Polyprenyl-3-methyl-5-hydroxy-6-methoxy-1,4-benzoquinone + Acceptor + H2O | C00007_Oxygen + C17561_2-Polyprenyl-3-methyl-6-methoxy-1,4-benzoquinone + 2 C00080_H+ <-> C17562_2-Polyprenyl-3-methyl-5-hydroxy-6-methoxy-1,4-benzoquinone + C00001 | cytoplasmic | 1.14.99.60 | - | -
2-Polyprenyl-6-methoxyphenol + Oxygen <=> 2-Polyprenyl-6-methoxy-1,4-benzoquinone + H2O | C00007_Oxygen + C17552_2-Polyprenyl-6-methoxyphenol <-> C17560_2-Polyprenyl-6-methoxy-1,4-benzoquinone + C00001 | cytoplasmic | - | - | -
2-Hexaprenyl-6-methoxy-1,4-benzoquinone + S-Adenosyl-L-methionine <=> 2-Hexaprenyl-3-methyl-6-methoxy-1,4-benzoquinone + S-Adenosyl-L-homocysteine | C00019_S-Adenosyl-L-methionine + C05803_2-Hexaprenyl-6-methoxy-1,4-benzoquinone <-> C05804_2-Hexaprenyl-3-methyl-6-methoxy-1,4-benzoquinone + C00021_S-Adenosyl-L-homocysteine | cytoplasmic | 2.1.1.201 | XP_025334712.1 or XP_025334842.1 or XP_025334970.1 or XP_025336496.1 or XP_025336598.1 or XP_025336610.1 or XP_025336810.1 or XP_025336830.1 or XP_025337276.1 or XP_025338299.1 or XP_025338491.1 or XP_025338774.1 or XP_025338937.1 | -
S-Adenosyl-L-methionine + 3-Hexaprenyl-4,5-dihydroxybenzoate <=> S-Adenosyl-L-homocysteine + 3-Hexaprenyl-4-hydroxy-5-methoxybenzoate + H+ | C00019_S-Adenosyl-L-methionine + C05200_3-Hexaprenyl-4,5-dihydroxybenzoate <-> C05313_3-Hexaprenyl-4-hydroxy-5-methoxybenzoate + C00080_H+ + C00021_S-Adenosyl-L-homocysteine | cytoplasmic | 2.1.1.114 | XP_025334842.1 or XP_025334970.1 or XP_025336496.1 or XP_025336598.1 or XP_025336610.1 or XP_025336810.1 or XP_025336830.1 or XP_025337276.1 or XP_025338299.1 or XP_025338491.1 or XP_025338774.1 or XP_025338937.1 | -
Menaquinone + H+ + NADH <=> Menaquinol + NAD+ | C00004_NADH + C00080_H+ + C00828_Menaquinone <-> C00003_NAD+ + C05819_Menaquinol | cytoplasmic | 1.6.5.2 | XP_025335736.1 or XP_025335737.1 or XP_025335738.1 | -
Phylloquinone + NADH + H+ <=> Phylloquinol + NAD+ | C00004_NADH + C00080_H+ + C02059_Phylloquinone <-> C03313_Phylloquinol + C00003_NAD+ | cytoplasmic | 1.6.5.2 | XP_025335736.1 or XP_025335737.1 or XP_025335738.1 | -
2-Octaprenyl-6-hydroxyphenol + S-Adenosyl-L-methionine <=> 2-Octaprenyl-6-methoxyphenol + S-Adenosyl-L-homocysteine | C00019_S-Adenosyl-L-methionine + C05811_2-Octaprenyl-6-hydroxyphenol <-> C00021_S-Adenosyl-L-homocysteine + C05812_2-Octaprenyl-6-methoxyphenol | mitochondria | 2.1.1.222 | XP_025334842.1 or XP_025334970.1 or XP_025336496.1 or XP_025336598.1 or XP_025336610.1 or XP_025336810.1 or XP_025336830.1 or XP_025337276.1 or XP_025338299.1 or XP_025338491.1 or XP_025338774.1 or XP_025338937.1 | -
S-Adenosyl-L-methionine + 3-Demethylubiquinone-9 <=> S-Adenosyl-L-homocysteine + Ubiquinone-9 | C03226_3-Demethylubiquinone-9 + C00019_S-Adenosyl-L-methionine <-> C00021_S-Adenosyl-L-homocysteine + C01967_Ubiquinone-9 | mitochondria | 2.1.1.64 | XP_025334842.1 or XP_025334970.1 or XP_025336496.1 or XP_025336598.1 or XP_025336610.1 or XP_025336810.1 or XP_025336830.1 or XP_025337276.1 or XP_025338299.1 or XP_025338491.1 or XP_025338774.1 or XP_025338937.1 | -
Demethylmenaquinol + S-Adenosyl-L-methionine <=> Menaquinol + S-Adenosyl-L-homocysteine | C19847_Demethylmenaquinol + C00019_S-Adenosyl-L-methionine <-> C00021_S-Adenosyl-L-homocysteine + C05819_Menaquinol | mitochondria | 2.1.1.163 | XP_025334712.1 | -
2-Polyprenyl-6-methoxy-1,4-benzoquinone + S-Adenosyl-L-methionine <=> 2-Polyprenyl-3-methyl-6-methoxy-1,4-benzoquinone + S-Adenosyl-L-homocysteine | M8416_2-methoxy-6-all trans-nonaprenyl-1,4-benzoquinone + C00019_S-Adenosyl-L-methionine <-> C00021_S-Adenosyl-L-homocysteine + M8417_6-methoxy-3-methyl-2-all-trans-nonaprenyl-1,4-benzoquinone | mitochondria | 2.1.1.201 | XP_025334712.1 or XP_025334842.1 or XP_025334970.1 or XP_025336496.1 or XP_025336598.1 or XP_025336610.1 or XP_025336810.1 or XP_025336830.1 or XP_025337276.1 or XP_025338299.1 or XP_025338491.1 or XP_025338774.1 or XP_025338937.1 | -
H2O + 6-methoxy-3-methyl-2-all-trans-nonaprenyl-1,4-benzoquinone => 4 H+ + 3-Demethylubiquinone-9 | M8417_6-methoxy-3-methyl-2-all-trans-nonaprenyl-1,4-benzoquinone + C00001 -> C03226_3-Demethylubiquinone-9 + 4 C00080_H+ | mitochondria | 1.14.99.60 | - | -
2-methoxy-6-(all-trans-nonaprenyl)phenol + Oxygen + NADPH => NADP+ + H2O + 2-Methoxy-6-all-trans-nonaprenyl-1,4-benzoquinone + H2O | C00005_NADPH + C00007_Oxygen + M8415_2-methoxy-6-(all-trans-nonaprenyl)phenol + C00080_H+ -> C00001 + M8416_2-methoxy-6-all trans-nonaprenyl-1,4-benzoquinone + C00006_NADP+ | mitochondria | 1.14.13.240 | - | -
2-Polyprenyl-6-methoxyphenol + Oxygen <=> 2-Polyprenyl-6-methoxy-1,4-benzoquinone + H2O | C00007_Oxygen + C17552_2-Polyprenyl-6-methoxyphenol <-> C00001 + C17560_2-Polyprenyl-6-methoxy-1,4-benzoquinone | mitochondria | - | - | -
S-Adenosyl-L-methionine + 2-Methoxy-6-all-trans-nonaprenyl-1,4-benzoquinol => S-Adenosyl-L-homocysteine + 6-Methoxy-3-methyl-2-all-trans-nonaprenyl-1,4-benzoquinol | M8416_2-methoxy-6-all trans-nonaprenyl-1,4-benzoquinone + C00019_S-Adenosyl-L-methionine -> C00021_S-Adenosyl-L-homocysteine + C19859_6-Methoxy-3-methyl-2-all-trans-polyprenyl-1,4-benzoquinol | mitochondria | 2.1.1.201 | XP_025334712.1 or XP_025334842.1 or XP_025334970.1 or XP_025336496.1 or XP_025336598.1 or XP_025336610.1 or XP_025336810.1 or XP_025336830.1 or XP_025337276.1 or XP_025338299.1 or XP_025338491.1 or XP_025338774.1 or XP_025338937.1 | -
S-Adenosyl-L-methionine + 3-(all-trans-nonaprenyl)benzene-1,2-diol--> S-Adenosyl-L-homocusteine + 2-methoxy-6-(all-trans-nonaprenyl)phenol | M8421_3-methoxy-4-hydroxy-5-all-trans-nonaprenylbenzoate + C00080_H+ -> C00011 + M8415_2-methoxy-6-(all-trans-nonaprenyl)phenol | mitochondria | 2.1.1.222 | XP_025335150.1 | -
3-demethylubiquinone-9 + S-Adenosyl-L-methionine => Ubiquinone-9 + S-Adenosyl-L-homocysteine | C03226_3-Demethylubiquinone-9 + C00019_S-Adenosyl-L-methionine -> C00021_S-Adenosyl-L-homocysteine + C01967_Ubiquinone-9 | mitochondria | 2.1.1.64 | XP_025334842.1 or XP_025334970.1 or XP_025336496.1 or XP_025336598.1 or XP_025336610.1 or XP_025336810.1 or XP_025336830.1 or XP_025337276.1 or XP_025338299.1 or XP_025338491.1 or XP_025338774.1 or XP_025338937.1 | -
all-trans-nonaprenyl diphosphate + 4-Hydroxybenzoate => 3-nonaprenyl-4-hydroxybenzoate + Diphosphate | C00156_4-Hydroxybenzoate + C04145_all-trans-Nonaprenyl diphosphate -> C00013_Diphosphate + C03885_3-Nonaprenyl-4-hydroxybenzoate | mitochondria | 2.5.1.39 | XP_025334513.1 | -
3-nonaprenyl-4-hydroxybenzoate + H+ => 2-nonaprenylphosphate | C00005_NADPH + C00007_Oxygen + C03885_3-Nonaprenyl-4-hydroxybenzoate -> C00001 + M8422_3,4-dihydroxy-5-all-trans-nonaprenylbenzoate + C00006_NADP+ | mitochondria | 4.1.1.98 | XP_025336462.1 | -
S-Adenosyl-L-methionine + 3,4-dihydroxy-5-all-trans-nonaprenylbenzoate => S-Adenosyl-L-homocysteine + 3-methoxy-4-hydroxy-5-all-trans-nonaprenylbenzoate | C00019_S-Adenosyl-L-methionine + M8422_3,4-dihydroxy-5-all-trans-nonaprenylbenzoate -> C00021_S-Adenosyl-L-homocysteine + M8421_3-methoxy-4-hydroxy-5-all-trans-nonaprenylbenzoate | mitochondria | 2.1.1.114 | XP_025334842.1 or XP_025334970.1 or XP_025336496.1 or XP_025336598.1 or XP_025336610.1 or XP_025336810.1 or XP_025336830.1 or XP_025337276.1 or XP_025338299.1 or XP_025338491.1 or XP_025338774.1 or XP_025338937.1 | -
2-Succinylbenzoyl-CoA <=> Spirodilactone + CoA | C03160_2-Succinylbenzoyl-CoA <-> C06986_Spirodilactone + C00010_CoA | cytoplasmic | - | - | -
L-Tyrosine + 2-Oxoglutarate <=> 3-(4-Hydroxyphenyl)pyruvate + L-Glutamate | C00082_L-Tyrosine + C00026_2-Oxoglutarate <-> C01179_3-(4-Hydroxyphenyl)pyruvate + C00025_L-Glutamate | cytoplasmic | 2.6.1.57, 2.6.1.5, 2.6.1.1, 2.6.1.9 | XP_025334622.1 or XP_025338163.1 or XP_025339021.1 | -
3-(4-Hydroxyphenyl)pyruvate + Oxygen <=> Homogentisate + CO2 | C01179_3-(4-Hydroxyphenyl)pyruvate + C00007_Oxygen <-> C00544_Homogentisate + C00011 | cytoplasmic | 1.13.11.27 | XP_025337317.1 | -
2-Octaprenyl-6-methoxy-1,4-benzoquinone + S-Adenosyl-L-methionine => 2-Octaprenyl-3-methyl-6-methoxy-1,4-benzoquinone + S-Adenosyl-L-homocysteine | C00019_S-Adenosyl-L-methionine + C05813_2-Octaprenyl-6-methoxy-1,4-benzoquinone -> C05814_2-Octaprenyl-3-methyl-6-methoxy-1,4-benzoquinone + C00021_S-Adenosyl-L-homocysteine | cytoplasmic | 2.1.1.201 | XP_025334712.1 or XP_025334842.1 or XP_025334970.1 or XP_025336496.1 or XP_025336598.1 or XP_025336610.1 or XP_025336810.1 or XP_025336830.1 or XP_025337276.1 or XP_025338299.1 or XP_025338491.1 or XP_025338774.1 or XP_025338937.1 | -
2-Polyprenyl-6-hydroxyphenol + S-Adenosyl-L-methionine => 2-Polyprenyl-6-methoxyphenol + S-Adenosyl-L-homocysteine | C17551_2-Polyprenyl-6-hydroxyphenol + C00019_S-Adenosyl-L-methionine -> C00021_S-Adenosyl-L-homocysteine + C17552_2-Polyprenyl-6-methoxyphenol | mitochondria | 2.1.1.222 | XP_025334842.1 or XP_025334970.1 or XP_025336496.1 or XP_025336598.1 or XP_025336610.1 or XP_025336810.1 or XP_025336830.1 or XP_025337276.1 or XP_025338299.1 or XP_025338491.1 or XP_025338774.1 or XP_025338937.1 | -

Genes: XP_025334513.1, XP_025334712.1, XP_025334842.1, XP_025334970.1, XP_025336496.1, XP_025336598.1, XP_025336610.1, XP_025336810.1, XP_025336830.1, XP_025337276.1, XP_025338299.1, XP_025338491.1, XP_025338774.1, XP_025338937.1, XP_025336462.1, XP_025335736.1, XP_025335737.1, XP_025335738.1, XP_025334622.1, XP_025338163.1, XP_025339021.1, XP_025335150.1, XP_025337317.1

Subsystem: Ubiquinone and other terpenoid-quinone biosynthesis